Retinol metabolism in Hyphomonas polymorpha PS728
Subsystem of 1280954.3 (emmamglass/ProbioticsAndWomensHealth), a genome-scale metabolic model of Hyphomonas polymorpha PS728. It holds 3 reactions and 14 genes.
The model file names no subsystems; reactions are grouped by the subsystem or pathway that their identifiers have in BiGG, VMH, KEGG or MetaCyc, so a group may be only a fragment of its pathway.
Gene identifiers with a prefix, such as brd:JL11_05815, appear to be sequence matches in KEGG and can belong to other species.

reaction | equation | compartment | EC | gene rule | PMID
Retinol Dehydrogenase | Retinol + NAD <-> Retinal + NADH + H+ | cytosol | 1.1.1.1, 1.1.1.105 | brd:JL11_05815 or hne:HNE_0560 or hne:HNE_3486 or bky:D1093_07110 or aamy:GFC30_1926 or bxe:Bxe_C1266 or bals:HWV54_06770 or roy:G3A56_03155 or ara:Arad_2774 or bts:Btus_1061 or trb:HB776_18375 or rhi:NGR_c18040 | -
Retinol: Nadp+ Oxidoreductase | NADP + Retinol <-> NADPH + H+ + Retinal | cytosol | 1.1.1.-, 1.1.1.300 | msq:BKP64_14335 or zal:AZF00_18140 | -
rxn11894 | 9-cis-Retinol + NADP <-> 9-cis-Retinal + NADPH + H+ | cytosol | 1.1.1.- | msq:BKP64_14335 or zal:AZF00_18140 | -